Inositol Phosphate Metabolism in an organism or community that the file does not name
Subsystem of H_sapiens_RECON1 (ankueken/SCC), a genome-scale metabolic model of an organism or community that the file does not name. It holds 153 reactions and 86 genes.

- O2 [cytosol] + Myo-Inositol [cytosol] + Enzyme_GPR_543 → Enzyme_GPR_543_complex. Myo-Inositol:oxygen oxidoreductase (EC 1.13.99.1), encoded by 55586_AT1.
- Enzyme_GPR_543_complex → O2 [cytosol] + Myo-Inositol [cytosol] + Enzyme_GPR_543. INOSTO_k1 (EC 1.13.99.1), encoded by 55586_AT1.
- Enzyme_GPR_543_complex → H2O [cytosol] + H+ [cytosol] + D-Glucuronate [cytosol] + Enzyme_GPR_543. Myo-Inositol:oxygen oxidoreductase (EC 1.13.99.1), encoded by 55586_AT1.
- H2O [cytosol] + 1D myo Inositol 1 3 4 5 tetrakisphosphate C6H8O18P4 [cytosol] + Enzyme_GPR_398 → Enzyme_GPR_398_complex. D-myo-Inositol 1,3,4,5-tetrakisphosphate 5-phosphohydrolase, encoded by 3635_AT1 or 8867_AT2 or 3636_AT1 or 27124_AT2 or 8867_AT1 or 27124_AT1 or 3633_AT1 or 56623_AT1 or 3632_AT1.
- Enzyme_GPR_398_complex → H2O [cytosol] + 1D myo Inositol 1 3 4 5 tetrakisphosphate C6H8O18P4 [cytosol] + Enzyme_GPR_398. MI1345PP_k1, encoded by 3635_AT1 or 8867_AT2 or 3636_AT1 or 27124_AT2 or 8867_AT1 or 27124_AT1 or 3633_AT1 or 56623_AT1 or 3632_AT1.
- H2O [cytosol] + 1D myo Inositol 1 4 5 trisphosphate C6H9O15P3 [cytosol] + Enzyme_GPR_398 → Enzyme_GPR_398_complex. D-myo-Inositol-1,4,5-trisphosphate 5-phosphohydrolase, encoded by 3635_AT1 or 8867_AT2 or 3636_AT1 or 27124_AT2 or 8867_AT1 or 27124_AT1 or 3633_AT1 or 56623_AT1 or 3632_AT1.
- Enzyme_GPR_398_complex → Phosphate [cytosol] + Mi134p c [cytosol] + Enzyme_GPR_398. D-myo-Inositol 1,3,4,5-tetrakisphosphate 5-phosphohydrolase, encoded by 3635_AT1 or 8867_AT2 or 3636_AT1 or 27124_AT2 or 8867_AT1 or 27124_AT1 or 3633_AT1 or 56623_AT1 or 3632_AT1.
- H2O [cytosol] + Mi134p c [cytosol] + Enzyme_GPR_1509 → Enzyme_GPR_1509_complex. Inositol-1,3,4-trisphosphate 4-phosphatase (EC 3.1.3.66), encoded by Empty_grRule_728.
- Enzyme_GPR_1509_complex → H2O [cytosol] + Mi134p c [cytosol] + Enzyme_GPR_1509. MI134P4P_k1 (EC 3.1.3.66), encoded by Empty_grRule_728.
- H2O [cytosol] + Mi134p c [cytosol] + Enzyme_GPR_395 → Enzyme_GPR_395_complex. D-myo-Inositol 1,3,4-trisphosphate 1-phosphohydrolase (EC 3.1.3.57), encoded by 3628_AT1.
- Enzyme_GPR_395_complex → H2O [cytosol] + Mi134p c [cytosol] + Enzyme_GPR_395. MI134PP_k1 (EC 3.1.3.57), encoded by 3628_AT1.
- H2O [cytosol] + Mi14p c [cytosol] + Enzyme_GPR_395 → Enzyme_GPR_395_complex. D-myo-Inositol-1,4-bisphosphate 1-phosphohydrolase (EC 3.1.3.57), encoded by 3628_AT1.
- Enzyme_GPR_395_complex → Phosphate [cytosol] + Mi34p c [cytosol] + Enzyme_GPR_395. D-myo-Inositol 1,3,4-trisphosphate 1-phosphohydrolase (EC 3.1.3.57), encoded by 3628_AT1.
- H2O [cytosol] + Mi34p c [cytosol] + Enzyme_GPR_396 → Enzyme_GPR_396_complex. D-myo-Inositol-3,4-bisphosphate 4-phosphohydrolase (EC 3.1.3.66), encoded by 3631_AT1 or 8821_AT1 or 3631_AT2.
- Enzyme_GPR_396_complex → H2O [cytosol] + Mi34p c [cytosol] + Enzyme_GPR_396. MI34PP_k1 (EC 3.1.3.66), encoded by 3631_AT1 or 8821_AT1 or 3631_AT2.
- Enzyme_GPR_396_complex → Phosphate [cytosol] + 1D-myo-Inositol 3-phosphate [cytosol] + Enzyme_GPR_396. D-myo-Inositol-3,4-bisphosphate 4-phosphohydrolase (EC 3.1.3.66), encoded by 3631_AT1 or 8821_AT1 or 3631_AT2.
- H2O [cytosol] + 1D-myo-Inositol 3-phosphate [cytosol] + Enzyme_GPR_393 → Enzyme_GPR_393_complex. 1D-myo-Inositol 3-phosphate phosphohydrolase (EC 3.1.3.25), encoded by 3612_AT1 or 3613_AT1.
- Enzyme_GPR_393_complex → H2O [cytosol] + 1D-myo-Inositol 1-phosphate [cytosol] + Enzyme_GPR_393. Myo-inositol 1-phosphatase_k1 (EC 3.1.3.25), encoded by 3612_AT1 or 3613_AT1.
- H2O [cytosol] + 1D-myo-Inositol 1-phosphate [cytosol] + Enzyme_GPR_393 → Enzyme_GPR_393_complex. Myo-inositol 1-phosphatase_k1 (EC 3.1.3.25), encoded by 3612_AT1 or 3613_AT1.
- Enzyme_GPR_393_complex → Phosphate [cytosol] + Myo-Inositol [cytosol] + Enzyme_GPR_393. Myo-inositol 1-phosphatase_k2 (EC 3.1.3.25), encoded by 3612_AT1 or 3613_AT1.
- H2O [cytosol] + 1D-myo-Inositol 4-phosphate [cytosol] + Enzyme_GPR_393 → Enzyme_GPR_393_complex. 1D-myo-Inositol 4-phosphate phosphohydrolase (EC 3.1.3.25), encoded by 3612_AT1 or 3613_AT1.
- Enzyme_GPR_393_complex → H2O [cytosol] + 1D-myo-Inositol 3-phosphate [cytosol] + Enzyme_GPR_393. MI3PP_k1 (EC 3.1.3.25), encoded by 3612_AT1 or 3613_AT1.
- Enzyme_GPR_393_complex → Phosphate [cytosol] + Myo-Inositol [cytosol] + Enzyme_GPR_393. 1D-myo-Inositol 3-phosphate phosphohydrolase (EC 3.1.3.25), encoded by 3612_AT1 or 3613_AT1.
- Enzyme_GPR_393_complex → H2O [cytosol] + 1D-myo-Inositol 4-phosphate [cytosol] + Enzyme_GPR_393. MI4PP_k1 (EC 3.1.3.25), encoded by 3612_AT1 or 3613_AT1.
- Enzyme_GPR_393_complex → Phosphate [cytosol] + Myo-Inositol [cytosol] + Enzyme_GPR_393. 1D-myo-Inositol 4-phosphate phosphohydrolase (EC 3.1.3.25), encoded by 3612_AT1 or 3613_AT1.
- Enzyme_GPR_395_complex → H2O [cytosol] + Mi14p c [cytosol] + Enzyme_GPR_395. MI14PP_k1 (EC 3.1.3.57), encoded by 3628_AT1.
- H2O [cytosol] + Mi14p c [cytosol] + Enzyme_GPR_1512 → Enzyme_GPR_1512_complex. Inositol-1,4-bisphosphate 4-phosphatase, encoded by Empty_grRule_730.
- Enzyme_GPR_1512_complex → H2O [cytosol] + Mi14p c [cytosol] + Enzyme_GPR_1512. MI14P4P_k1, encoded by Empty_grRule_730.
- Enzyme_GPR_1512_complex → Phosphate [cytosol] + 1D-myo-Inositol 1-phosphate [cytosol] + Enzyme_GPR_1512. Inositol-1,4-bisphosphate 4-phosphatase, encoded by Empty_grRule_730.
- Enzyme_GPR_395_complex → Phosphate [cytosol] + 1D-myo-Inositol 4-phosphate [cytosol] + Enzyme_GPR_395. D-myo-Inositol-1,4-bisphosphate 1-phosphohydrolase (EC 3.1.3.57), encoded by 3628_AT1.
- Enzyme_GPR_1509_complex → Phosphate [cytosol] + Mi13p c [cytosol] + Enzyme_GPR_1509. Inositol-1,3,4-trisphosphate 4-phosphatase (EC 3.1.3.66), encoded by Empty_grRule_728.
- H2O [cytosol] + Mi13p c [cytosol] + Enzyme_GPR_1510 → Enzyme_GPR_1510_complex. Inositol-1,3-bisphosphate 3-phosphatase (EC 3.1.3.64), encoded by Empty_grRule_729.
- Enzyme_GPR_1510_complex → H2O [cytosol] + Mi13p c [cytosol] + Enzyme_GPR_1510. MI13PP_k1 (EC 3.1.3.64), encoded by Empty_grRule_729.
- Enzyme_GPR_1510_complex → Phosphate [cytosol] + 1D-myo-Inositol 1-phosphate [cytosol] + Enzyme_GPR_1510. Inositol-1,3-bisphosphate 3-phosphatase (EC 3.1.3.64), encoded by Empty_grRule_729.
- Enzyme_GPR_398_complex → H2O [cytosol] + 1D myo Inositol 1 4 5 trisphosphate C6H9O15P3 [cytosol] + Enzyme_GPR_398. MI145PP_k1, encoded by 3635_AT1 or 8867_AT2 or 3636_AT1 or 27124_AT2 or 8867_AT1 or 27124_AT1 or 3633_AT1 or 56623_AT1 or 3632_AT1.
- ATP [cytosol] + 1D myo Inositol 1 4 5 trisphosphate C6H9O15P3 [cytosol] + Enzyme_GPR_402 → Enzyme_GPR_402_complex. Inositol-1,4,5-trisphosphate 3-kinase, encoded by 3706_AT1 or 80271_AT1 or 3707_AT1.
- Enzyme_GPR_402_complex → ATP [cytosol] + 1D myo Inositol 1 4 5 trisphosphate C6H9O15P3 [cytosol] + Enzyme_GPR_402. MI145PK_k1, encoded by 3706_AT1 or 80271_AT1 or 3707_AT1.
- Enzyme_GPR_402_complex → H+ [cytosol] + ADP [cytosol] + 1D myo Inositol 1 3 4 5 tetrakisphosphate C6H8O18P4 [cytosol] + Enzyme_GPR_402. Inositol-1,4,5-trisphosphate 3-kinase, encoded by 3706_AT1 or 80271_AT1 or 3707_AT1.
- Enzyme_GPR_398_complex → Phosphate [cytosol] + Mi14p c [cytosol] + Enzyme_GPR_398. D-myo-Inositol-1,4,5-trisphosphate 5-phosphohydrolase, encoded by 3635_AT1 or 8867_AT2 or 3636_AT1 or 27124_AT2 or 8867_AT1 or 27124_AT1 or 3633_AT1 or 56623_AT1 or 3632_AT1.
- D-Glucose 6-phosphate [cytosol] + Enzyme_GPR_493 → Enzyme_GPR_493_complex. Myo Inositol 1 phosphate synthase_k1 (EC 5.5.1.4), encoded by 51477_AT1.
- Enzyme_GPR_493_complex → D-Glucose 6-phosphate [cytosol] + Enzyme_GPR_493. Myo Inositol 1 phosphate synthase_k1 (EC 5.5.1.4), encoded by 51477_AT1.
- Enzyme_GPR_493_complex → 1D-myo-Inositol 1-phosphate [cytosol] + Enzyme_GPR_493. Myo Inositol 1 phosphate synthase_k2 (EC 5.5.1.4), encoded by 51477_AT1.
- H2O [cytosol] + Pail345p hs c [cytosol] + Enzyme_GPR_558 → Enzyme_GPR_558_complex. Phosphatidylinositol-3,4,5-trisphosphate 3-phosphatase, encoded by 5728_AT1.
- Enzyme_GPR_558_complex → H2O [cytosol] + Pail345p hs c [cytosol] + Enzyme_GPR_558. PI345P3P_k1, encoded by 5728_AT1.
- H2O [nucleus] + Pail345p hs c [nucleus] + Enzyme_GPR_558 → Enzyme_GPR_558_complex. Phosphatidylinositol-3,4,5-trisphosphate 3-phosphatase, nuclear, encoded by 5728_AT1.
- Enzyme_GPR_558_complex → Phosphate [cytosol] + Pail45p hs c [cytosol] + Enzyme_GPR_558. Phosphatidylinositol-3,4,5-trisphosphate 3-phosphatase, encoded by 5728_AT1.
- ATP [cytosol] + Pail45p hs c [cytosol] + Enzyme_GPR_29 → Enzyme_GPR_29_complex. Phosphatidylinositol 4,5-bisphosphate 3-kinase, encoded by (5293_AT1 and 8503_AT1) or (5293_AT1 and 5295_AT1) or (5291_AT1 and 5295_AT1) or (5295_AT2 and 5290_AT1) or (5290_AT1 and 5295_AT1) or (5290_AT1 and 5295_AT3) or (5291_AT1 and 8503_AT1) or (5291_AT1 and 5295_AT3) or (5296_AT1 and 5290_AT1) or (5293_AT1 and 5295_AT3) or (5296_AT1 and 5291_AT1) or (23533_AT1 and 5294_AT1) or (10870_AT1 and 5294_AT1) or (5295_AT2 and 5293_AT1) or (5290_AT1 and 8503_AT1) or (5293_AT1 and 5296_AT1) or (5295_AT2 and 5291_AT1).
- Enzyme_GPR_29_complex → ATP [cytosol] + Pail45p hs c [cytosol] + Enzyme_GPR_29. PI45P3K_k1, encoded by (5293_AT1 and 8503_AT1) or (5293_AT1 and 5295_AT1) or (5291_AT1 and 5295_AT1) or (5295_AT2 and 5290_AT1) or (5290_AT1 and 5295_AT1) or (5290_AT1 and 5295_AT3) or (5291_AT1 and 8503_AT1) or (5291_AT1 and 5295_AT3) or (5296_AT1 and 5290_AT1) or (5293_AT1 and 5295_AT3) or (5296_AT1 and 5291_AT1) or (23533_AT1 and 5294_AT1) or (10870_AT1 and 5294_AT1) or (5295_AT2 and 5293_AT1) or (5290_AT1 and 8503_AT1) or (5293_AT1 and 5296_AT1) or (5295_AT2 and 5291_AT1).
- H2O [cytosol] + Pail45p hs c [cytosol] + Enzyme_GPR_1602 → Enzyme_GPR_1602_complex. Phosphatidylinositol-4,5-bisphosphate 4-phosphatase, encoded by Empty_grRule_811.
- Enzyme_GPR_1602_complex → H2O [cytosol] + Pail45p hs c [cytosol] + Enzyme_GPR_1602. PI45P4P_k1, encoded by Empty_grRule_811.
- H2O [cytosol] + Pail45p hs c [cytosol] + Enzyme_GPR_774 → Enzyme_GPR_774_complex. Phosphatidylinositol-4,5-bisphosphate 5-phosphatase, encoded by 8867_AT1 or 56623_AT1 or 4952_AT1 or 8871_AT1 or 8867_AT2 or 4952_AT2 or 3633_AT1.
- Enzyme_GPR_774_complex → H2O [cytosol] + Pail45p hs c [cytosol] + Enzyme_GPR_774. PI45P5P_k1, encoded by 8867_AT1 or 56623_AT1 or 4952_AT1 or 8871_AT1 or 8867_AT2 or 4952_AT2 or 3633_AT1.
- H2O [cytosol] + Pail45p hs c [cytosol] + Enzyme_GPR_252 → Enzyme_GPR_252_complex. Phosphatidylinositol 4,5-bisphosphate phospholipase C, encoded by 23236_AT2 or 5336_AT1 or 9651_AT1 or 113026_AT1 or 89869_AT1 or 84812_AT1 or 5330_AT1 or 5335_AT1 or 51196_AT1 or 5333_AT1 or 5332_AT2 or 5331_AT1 or 5335_AT2 or 5334_AT1 or 5332_AT1 or 257068_AT1 or 23236_AT1 or 23007_AT1.
- Enzyme_GPR_252_complex → H2O [cytosol] + Pail45p hs c [cytosol] + Enzyme_GPR_252. PI45PLC_k1, encoded by 23236_AT2 or 5336_AT1 or 9651_AT1 or 113026_AT1 or 89869_AT1 or 84812_AT1 or 5330_AT1 or 5335_AT1 or 51196_AT1 or 5333_AT1 or 5332_AT2 or 5331_AT1 or 5335_AT2 or 5334_AT1 or 5332_AT1 or 257068_AT1 or 23236_AT1 or 23007_AT1.
- Enzyme_GPR_252_complex → H+ [cytosol] + Dag hs c [cytosol] + 1D myo Inositol 1 4 5 trisphosphate C6H9O15P3 [cytosol] + Enzyme_GPR_252. Phosphatidylinositol 4,5-bisphosphate phospholipase C, encoded by 23236_AT2 or 5336_AT1 or 9651_AT1 or 113026_AT1 or 89869_AT1 or 84812_AT1 or 5330_AT1 or 5335_AT1 or 51196_AT1 or 5333_AT1 or 5332_AT2 or 5331_AT1 or 5335_AT2 or 5334_AT1 or 5332_AT1 or 257068_AT1 or 23236_AT1 or 23007_AT1.
- Enzyme_GPR_774_complex → Phosphate [cytosol] + Pail4p hs c [cytosol] + Enzyme_GPR_774. Phosphatidylinositol-4,5-bisphosphate 5-phosphatase, encoded by 8867_AT1 or 56623_AT1 or 4952_AT1 or 8871_AT1 or 8867_AT2 or 4952_AT2 or 3633_AT1.
- ATP [cytosol] + Pail4p hs c [cytosol] + Enzyme_GPR_28 → Enzyme_GPR_28_complex. Phosphatidylinositol 4-phosphate 3-kinase, encoded by (5291_AT1 and 5295_AT3) or (5296_AT1 and 5290_AT1) or (5293_AT1 and 5296_AT1) or 5287_AT1 or 5286_AT1 or (5293_AT1 and 8503_AT1) or (5293_AT1 and 5295_AT3) or (5291_AT1 and 8503_AT1) or (5295_AT2 and 5290_AT1) or 5288_AT1 or (5291_AT1 and 5295_AT1) or (5296_AT1 and 5291_AT1) or (23533_AT1 and 5294_AT1) or (5293_AT1 and 5295_AT1) or (5295_AT2 and 5293_AT1) or (5290_AT1 and 8503_AT1) or (5290_AT1 and 5295_AT3) or (10870_AT1 and 5294_AT1) or (5295_AT2 and 5291_AT1) or (5290_AT1 and 5295_AT1).
- Enzyme_GPR_28_complex → ATP [cytosol] + Pail4p hs c [cytosol] + Enzyme_GPR_28. PI4P3K_k1, encoded by (5291_AT1 and 5295_AT3) or (5296_AT1 and 5290_AT1) or (5293_AT1 and 5296_AT1) or 5287_AT1 or 5286_AT1 or (5293_AT1 and 8503_AT1) or (5293_AT1 and 5295_AT3) or (5291_AT1 and 8503_AT1) or (5295_AT2 and 5290_AT1) or 5288_AT1 or (5291_AT1 and 5295_AT1) or (5296_AT1 and 5291_AT1) or (23533_AT1 and 5294_AT1) or (5293_AT1 and 5295_AT1) or (5295_AT2 and 5293_AT1) or (5290_AT1 and 8503_AT1) or (5290_AT1 and 5295_AT3) or (10870_AT1 and 5294_AT1) or (5295_AT2 and 5291_AT1) or (5290_AT1 and 5295_AT1).
- H2O [cytosol] + Pail4p hs c [cytosol] + Enzyme_GPR_249 → Enzyme_GPR_249_complex. Phosphatidylinositol 4-phosphate phospholipase C, encoded by 23236_AT1 or 51196_AT1 or 9651_AT1 or 113026_AT1 or 89869_AT1 or 23007_AT1 or 5334_AT1 or 5331_AT1 or 5333_AT1 or 257068_AT1 or 5332_AT1 or 23236_AT2 or 5335_AT1 or 5335_AT2 or 5336_AT1 or 5330_AT1 or 5332_AT2 or 84812_AT1.
- Enzyme_GPR_249_complex → H2O [cytosol] + Pail4p hs c [cytosol] + Enzyme_GPR_249. PI4PLC_k1, encoded by 23236_AT1 or 51196_AT1 or 9651_AT1 or 113026_AT1 or 89869_AT1 or 23007_AT1 or 5334_AT1 or 5331_AT1 or 5333_AT1 or 257068_AT1 or 5332_AT1 or 23236_AT2 or 5335_AT1 or 5335_AT2 or 5336_AT1 or 5330_AT1 or 5332_AT2 or 84812_AT1.
- H2O [cytosol] + Pail4p hs c [cytosol] + Enzyme_GPR_1607 → Enzyme_GPR_1607_complex. Phosphatidylinositol-4-phosphate 4-phosphatase, encoded by Empty_grRule_816.
- Enzyme_GPR_1607_complex → H2O [cytosol] + Pail4p hs c [cytosol] + Enzyme_GPR_1607. PI4PP_k1, encoded by Empty_grRule_816.
- Enzyme_GPR_1607_complex → Phosphate [cytosol] + Pail hs c [cytosol] + Enzyme_GPR_1607. Phosphatidylinositol-4-phosphate 4-phosphatase, encoded by Empty_grRule_816.
- ATP [cytosol] + Pail hs c [cytosol] + Enzyme_GPR_30 → Enzyme_GPR_30_complex. Phosphatidylinositol 3-kinase, encoded by (5295_AT2 and 5291_AT1) or (23533_AT1 and 5294_AT1) or (5290_AT1 and 5295_AT1) or (5293_AT1 and 5295_AT3) or 5287_AT1 or 5286_AT1 or (5293_AT1 and 5296_AT1) or (5295_AT2 and 5293_AT1) or (5296_AT1 and 5291_AT1) or (5290_AT1 and 5295_AT3) or 5288_AT1 or (5290_AT1 and 8503_AT1) or (5291_AT1 and 5295_AT3) or (10870_AT1 and 5294_AT1) or (5291_AT1 and 8503_AT1) or (5293_AT1 and 5295_AT1) or (5296_AT1 and 5290_AT1) or 5289_AT1 or (5293_AT1 and 8503_AT1) or (5291_AT1 and 5295_AT1) or (5295_AT2 and 5290_AT1).
- Enzyme_GPR_30_complex → ATP [cytosol] + Pail hs c [cytosol] + Enzyme_GPR_30. PIK3_k1, encoded by (5295_AT2 and 5291_AT1) or (23533_AT1 and 5294_AT1) or (5290_AT1 and 5295_AT1) or (5293_AT1 and 5295_AT3) or 5287_AT1 or 5286_AT1 or (5293_AT1 and 5296_AT1) or (5295_AT2 and 5293_AT1) or (5296_AT1 and 5291_AT1) or (5290_AT1 and 5295_AT3) or 5288_AT1 or (5290_AT1 and 8503_AT1) or (5291_AT1 and 5295_AT3) or (10870_AT1 and 5294_AT1) or (5291_AT1 and 8503_AT1) or (5293_AT1 and 5295_AT1) or (5296_AT1 and 5290_AT1) or 5289_AT1 or (5293_AT1 and 8503_AT1) or (5291_AT1 and 5295_AT1) or (5295_AT2 and 5290_AT1).
- ATP [cytosol] + Pail hs c [cytosol] + Enzyme_GPR_741 → Enzyme_GPR_741_complex. Phosphatidylinositol 5-kinase, encoded by 8394_AT1 or 23396_AT1 or 8395_AT1.
- Enzyme_GPR_741_complex → ATP [cytosol] + Pail34p hs c [cytosol] + Enzyme_GPR_741. PI34P5K_k1, encoded by 8394_AT1 or 23396_AT1 or 8395_AT1.
- ATP [cytosol] + Pail34p hs c [cytosol] + Enzyme_GPR_741 → Enzyme_GPR_741_complex. Phosphatidylinositol 3,4-bisphosphate 5-kinase, encoded by 8394_AT1 or 23396_AT1 or 8395_AT1.
- Enzyme_GPR_741_complex → H+ [cytosol] + ADP [cytosol] + Pail345p hs c [cytosol] + Enzyme_GPR_741. Phosphatidylinositol 3,4-bisphosphate 5-kinase, encoded by 8394_AT1 or 23396_AT1 or 8395_AT1.
- ATP [cytosol] + Pail3p hs c [cytosol] + Enzyme_GPR_741 → Enzyme_GPR_741_complex. Phosphatidylinositol 3-phosphate 5-kinase, encoded by 8394_AT1 or 23396_AT1 or 8395_AT1.
- Enzyme_GPR_741_complex → ATP [cytosol] + Pail3p hs c [cytosol] + Enzyme_GPR_741. PI3P5K_k1, encoded by 8394_AT1 or 23396_AT1 or 8395_AT1.
- ATP [cytosol] + Pail3p hs c [cytosol] + Enzyme_GPR_540 → Enzyme_GPR_540_complex. Phosphatidylinositol 3-phosphate 4-kinase, encoded by 55361_AT1 or 5297_AT1 or 8394_AT1 or 23396_AT1 or 8395_AT1 or 5298_AT1.
- Enzyme_GPR_540_complex → ATP [cytosol] + Pail3p hs c [cytosol] + Enzyme_GPR_540. PI3P4K_k1, encoded by 55361_AT1 or 5297_AT1 or 8394_AT1 or 23396_AT1 or 8395_AT1 or 5298_AT1.
- H2O [cytosol] + Pail3p hs c [cytosol] + Enzyme_GPR_778 → Enzyme_GPR_778_complex. Phosphatidylinositol-3-phosphate 3-phosphatase, encoded by 8897_AT2 or 8897_AT3 or 8897_AT1.
- Enzyme_GPR_778_complex → H2O [cytosol] + Pail3p hs c [cytosol] + Enzyme_GPR_778. PI3PP_k1, encoded by 8897_AT2 or 8897_AT3 or 8897_AT1.
- Enzyme_GPR_778_complex → Phosphate [cytosol] + Pail hs c [cytosol] + Enzyme_GPR_778. Phosphatidylinositol-3-phosphate 3-phosphatase, encoded by 8897_AT2 or 8897_AT3 or 8897_AT1.
- H2O [cytosol] + Pail hs c [cytosol] + Enzyme_GPR_251 → Enzyme_GPR_251_complex. Phosphatidylinositol phospholipase C, encoded by 23236_AT2 or 5336_AT1 or 23007_AT1 or 113026_AT1 or 89869_AT1 or 84812_AT1 or 9651_AT1 or 5335_AT1 or 51196_AT1 or 257068_AT1 or 5332_AT2 or 5331_AT1 or 5335_AT2 or 5334_AT1 or 5332_AT1 or 5330_AT1 or 23236_AT1 or 5333_AT1.
- Enzyme_GPR_251_complex → H2O [cytosol] + Pail hs c [cytosol] + Enzyme_GPR_251. PIPLC_k1, encoded by 23236_AT2 or 5336_AT1 or 23007_AT1 or 113026_AT1 or 89869_AT1 or 84812_AT1 or 9651_AT1 or 5335_AT1 or 51196_AT1 or 257068_AT1 or 5332_AT2 or 5331_AT1 or 5335_AT2 or 5334_AT1 or 5332_AT1 or 5330_AT1 or 23236_AT1 or 5333_AT1.
- Enzyme_GPR_251_complex → H+ [cytosol] + Dag hs c [cytosol] + 1D-myo-Inositol 1-phosphate [cytosol] + Enzyme_GPR_251. Phosphatidylinositol phospholipase C, encoded by 23236_AT2 or 5336_AT1 or 23007_AT1 or 113026_AT1 or 89869_AT1 or 84812_AT1 or 9651_AT1 or 5335_AT1 or 51196_AT1 or 257068_AT1 or 5332_AT2 or 5331_AT1 or 5335_AT2 or 5334_AT1 or 5332_AT1 or 5330_AT1 or 23236_AT1 or 5333_AT1.
- Enzyme_GPR_540_complex → H+ [cytosol] + ADP [cytosol] + Pail34p hs c [cytosol] + Enzyme_GPR_540. Phosphatidylinositol 3-phosphate 4-kinase, encoded by 55361_AT1 or 5297_AT1 or 8394_AT1 or 23396_AT1 or 8395_AT1 or 5298_AT1.
- Enzyme_GPR_741_complex → H+ [cytosol] + ADP [cytosol] + Pail35p hs c [cytosol] + Enzyme_GPR_741. Phosphatidylinositol 3-phosphate 5-kinase, encoded by 8394_AT1 or 23396_AT1 or 8395_AT1.
- H2O [cytosol] + Pail35p hs c [cytosol] + Enzyme_GPR_777 → Enzyme_GPR_777_complex. Phosphatidylinositol-3,5-bisphosphate 3-phosphatase, encoded by 8897_AT1 or 8897_AT3 or 8897_AT2.
- Enzyme_GPR_777_complex → H2O [cytosol] + Pail35p hs c [cytosol] + Enzyme_GPR_777. PI35P3P_k1, encoded by 8897_AT1 or 8897_AT3 or 8897_AT2.
- Enzyme_GPR_777_complex → Phosphate [cytosol] + Pail5p hs c [cytosol] + Enzyme_GPR_777. Phosphatidylinositol-3,5-bisphosphate 3-phosphatase, encoded by 8897_AT1 or 8897_AT3 or 8897_AT2.
- ATP [cytosol] + Pail5p hs c [cytosol] + Enzyme_GPR_31 → Enzyme_GPR_31_complex. Phosphatidylinositol-5-phosphate 3-kinase, encoded by (5295_AT2 and 5291_AT1) or (23533_AT1 and 5294_AT1) or (5295_AT2 and 5290_AT1) or (5293_AT1 and 5295_AT3) or 5287_AT1 or 5286_AT1 or (5293_AT1 and 5296_AT1) or (5295_AT2 and 5293_AT1) or (5296_AT1 and 5291_AT1) or (5290_AT1 and 5295_AT1) or 5288_AT1 or (5290_AT1 and 8503_AT1) or (5291_AT1 and 5295_AT3) or (10870_AT1 and 5294_AT1) or (5291_AT1 and 8503_AT1) or (5293_AT1 and 5295_AT1) or (5296_AT1 and 5290_AT1) or 5289_AT1 or (5293_AT1 and 8503_AT1) or (5291_AT1 and 5295_AT1) or (5290_AT1 and 5295_AT3).
- Enzyme_GPR_31_complex → ATP [cytosol] + Pail5p hs c [cytosol] + Enzyme_GPR_31. PI5P3K_k1, encoded by (5295_AT2 and 5291_AT1) or (23533_AT1 and 5294_AT1) or (5295_AT2 and 5290_AT1) or (5293_AT1 and 5295_AT3) or 5287_AT1 or 5286_AT1 or (5293_AT1 and 5296_AT1) or (5295_AT2 and 5293_AT1) or (5296_AT1 and 5291_AT1) or (5290_AT1 and 5295_AT1) or 5288_AT1 or (5290_AT1 and 8503_AT1) or (5291_AT1 and 5295_AT3) or (10870_AT1 and 5294_AT1) or (5291_AT1 and 8503_AT1) or (5293_AT1 and 5295_AT1) or (5296_AT1 and 5290_AT1) or 5289_AT1 or (5293_AT1 and 8503_AT1) or (5291_AT1 and 5295_AT1) or (5290_AT1 and 5295_AT3).
- ATP [cytosol] + Pail5p hs c [cytosol] + Enzyme_GPR_512 → Enzyme_GPR_512_complex. Phosphatidylinositol-5-phosphate 4-kinase, encoded by 5297_AT1 or 55361_AT1 or 5298_AT1.
- Enzyme_GPR_512_complex → ATP [cytosol] + Pail5p hs c [cytosol] + Enzyme_GPR_512. PI5P4K_k1, encoded by 5297_AT1 or 55361_AT1 or 5298_AT1.
- Enzyme_GPR_512_complex → H+ [cytosol] + ADP [cytosol] + Pail45p hs c [cytosol] + Enzyme_GPR_512. Phosphatidylinositol-5-phosphate 4-kinase, encoded by 5297_AT1 or 55361_AT1 or 5298_AT1.
- Enzyme_GPR_31_complex → H+ [cytosol] + ADP [cytosol] + Pail35p hs c [cytosol] + Enzyme_GPR_31. Phosphatidylinositol-5-phosphate 3-kinase, encoded by (5295_AT2 and 5291_AT1) or (23533_AT1 and 5294_AT1) or (5295_AT2 and 5290_AT1) or (5293_AT1 and 5295_AT3) or 5287_AT1 or 5286_AT1 or (5293_AT1 and 5296_AT1) or (5295_AT2 and 5293_AT1) or (5296_AT1 and 5291_AT1) or (5290_AT1 and 5295_AT1) or 5288_AT1 or (5290_AT1 and 8503_AT1) or (5291_AT1 and 5295_AT3) or (10870_AT1 and 5294_AT1) or (5291_AT1 and 8503_AT1) or (5293_AT1 and 5295_AT1) or (5296_AT1 and 5290_AT1) or 5289_AT1 or (5293_AT1 and 8503_AT1) or (5291_AT1 and 5295_AT1) or (5290_AT1 and 5295_AT3).
- Enzyme_GPR_741_complex → ATP [cytosol] + Pail hs c [cytosol] + Enzyme_GPR_741. PIK5_k1, encoded by 8394_AT1 or 23396_AT1 or 8395_AT1.
- Enzyme_GPR_741_complex → H+ [cytosol] + ADP [cytosol] + Pail5p hs c [cytosol] + Enzyme_GPR_741. Phosphatidylinositol 5-kinase, encoded by 8394_AT1 or 23396_AT1 or 8395_AT1.
- H2O [cytosol] + Pail345p hs c [cytosol] + Enzyme_GPR_397 → Enzyme_GPR_397_complex. Phosphatidylinositol-3,4,5-trisphosphate 5-phosphatase, encoded by 3633_AT1 or 27124_AT1 or 3635_AT1 or 3636_AT1 or 8871_AT1 or 56623_AT1 or 8867_AT2 or 27124_AT2 or 8867_AT1 or 3632_AT1.
- Enzyme_GPR_397_complex → H2O [cytosol] + Pail345p hs c [cytosol] + Enzyme_GPR_397. PI345P5P_k1, encoded by 3633_AT1 or 27124_AT1 or 3635_AT1 or 3636_AT1 or 8871_AT1 or 56623_AT1 or 8867_AT2 or 27124_AT2 or 8867_AT1 or 3632_AT1.
- Enzyme_GPR_397_complex → Phosphate [cytosol] + Pail34p hs c [cytosol] + Enzyme_GPR_397. Phosphatidylinositol-3,4,5-trisphosphate 5-phosphatase, encoded by 3633_AT1 or 27124_AT1 or 3635_AT1 or 3636_AT1 or 8871_AT1 or 56623_AT1 or 8867_AT2 or 27124_AT2 or 8867_AT1 or 3632_AT1.
- Enzyme_GPR_30_complex → H+ [cytosol] + ADP [cytosol] + Pail3p hs c [cytosol] + Enzyme_GPR_30. Phosphatidylinositol 3-kinase, encoded by (5295_AT2 and 5291_AT1) or (23533_AT1 and 5294_AT1) or (5290_AT1 and 5295_AT1) or (5293_AT1 and 5295_AT3) or 5287_AT1 or 5286_AT1 or (5293_AT1 and 5296_AT1) or (5295_AT2 and 5293_AT1) or (5296_AT1 and 5291_AT1) or (5290_AT1 and 5295_AT3) or 5288_AT1 or (5290_AT1 and 8503_AT1) or (5291_AT1 and 5295_AT3) or (10870_AT1 and 5294_AT1) or (5291_AT1 and 8503_AT1) or (5293_AT1 and 5295_AT1) or (5296_AT1 and 5290_AT1) or 5289_AT1 or (5293_AT1 and 8503_AT1) or (5291_AT1 and 5295_AT1) or (5295_AT2 and 5290_AT1).
- Enzyme_GPR_249_complex → H+ [cytosol] + Dag hs c [cytosol] + Mi14p c [cytosol] + Enzyme_GPR_249. Phosphatidylinositol 4-phosphate phospholipase C, encoded by 23236_AT1 or 51196_AT1 or 9651_AT1 or 113026_AT1 or 89869_AT1 or 23007_AT1 or 5334_AT1 or 5331_AT1 or 5333_AT1 or 257068_AT1 or 5332_AT1 or 23236_AT2 or 5335_AT1 or 5335_AT2 or 5336_AT1 or 5330_AT1 or 5332_AT2 or 84812_AT1.
- Enzyme_GPR_28_complex → H+ [cytosol] + ADP [cytosol] + Pail34p hs c [cytosol] + Enzyme_GPR_28. Phosphatidylinositol 4-phosphate 3-kinase, encoded by (5291_AT1 and 5295_AT3) or (5296_AT1 and 5290_AT1) or (5293_AT1 and 5296_AT1) or 5287_AT1 or 5286_AT1 or (5293_AT1 and 8503_AT1) or (5293_AT1 and 5295_AT3) or (5291_AT1 and 8503_AT1) or (5295_AT2 and 5290_AT1) or 5288_AT1 or (5291_AT1 and 5295_AT1) or (5296_AT1 and 5291_AT1) or (23533_AT1 and 5294_AT1) or (5293_AT1 and 5295_AT1) or (5295_AT2 and 5293_AT1) or (5290_AT1 and 8503_AT1) or (5290_AT1 and 5295_AT3) or (10870_AT1 and 5294_AT1) or (5295_AT2 and 5291_AT1) or (5290_AT1 and 5295_AT1).
- Enzyme_GPR_1602_complex → Phosphate [cytosol] + Pail5p hs c [cytosol] + Enzyme_GPR_1602. Phosphatidylinositol-4,5-bisphosphate 4-phosphatase, encoded by Empty_grRule_811.
- Enzyme_GPR_29_complex → H+ [cytosol] + ADP [cytosol] + Pail345p hs c [cytosol] + Enzyme_GPR_29. Phosphatidylinositol 4,5-bisphosphate 3-kinase, encoded by (5293_AT1 and 8503_AT1) or (5293_AT1 and 5295_AT1) or (5291_AT1 and 5295_AT1) or (5295_AT2 and 5290_AT1) or (5290_AT1 and 5295_AT1) or (5290_AT1 and 5295_AT3) or (5291_AT1 and 8503_AT1) or (5291_AT1 and 5295_AT3) or (5296_AT1 and 5290_AT1) or (5293_AT1 and 5295_AT3) or (5296_AT1 and 5291_AT1) or (23533_AT1 and 5294_AT1) or (10870_AT1 and 5294_AT1) or (5295_AT2 and 5293_AT1) or (5290_AT1 and 8503_AT1) or (5293_AT1 and 5296_AT1) or (5295_AT2 and 5291_AT1).
- Enzyme_GPR_558_complex → H2O [nucleus] + Pail345p hs c [nucleus] + Enzyme_GPR_558. PI345P3Pn_k1, encoded by 5728_AT1.
- H2O [nucleus] + Pail345p hs c [nucleus] + Enzyme_GPR_1594 → Enzyme_GPR_1594_complex. Phosphatidylinositol-3,4,5-trisphosphate 5-phosphatase, nuclear, encoded by Empty_grRule_804.
- Enzyme_GPR_1594_complex → H2O [nucleus] + Pail345p hs c [nucleus] + Enzyme_GPR_1594. PI345P5Pn_k1, encoded by Empty_grRule_804.
- Enzyme_GPR_1594_complex → Phosphate [nucleus] + Pail34p hs c [nucleus] + Enzyme_GPR_1594. Phosphatidylinositol-3,4,5-trisphosphate 5-phosphatase, nuclear, encoded by Empty_grRule_804.
- H2O [nucleus] + Pail34p hs c [nucleus] + Enzyme_GPR_1595 → Enzyme_GPR_1595_complex. Phosphatidylinositol-3,4-bisphosphate 3-phosphatase, nuclear, encoded by Empty_grRule_805.
- Enzyme_GPR_1595_complex → H2O [nucleus] + Pail34p hs c [nucleus] + Enzyme_GPR_1595. PI34P3Pn_k1, encoded by Empty_grRule_805.
- H2O [nucleus] + Pail34p hs c [nucleus] + Enzyme_GPR_1596 → Enzyme_GPR_1596_complex. Phosphatidylinositol-3,4-bisphosphate 4-phosphatase, nuclear, encoded by Empty_grRule_806.
- Enzyme_GPR_1596_complex → H2O [nucleus] + Pail34p hs c [nucleus] + Enzyme_GPR_1596. PI34P4Pn_k1, encoded by Empty_grRule_806.
- ATP [nucleus] + Pail34p hs c [nucleus] + Enzyme_GPR_1597 → Enzyme_GPR_1597_complex. Phosphatidylinositol 3,4-bisphosphate 5-kinase, nuclear, encoded by Empty_grRule_807.
- Enzyme_GPR_1597_complex → ATP [nucleus] + Pail34p hs c [nucleus] + Enzyme_GPR_1597. PI34P5Kn_k1, encoded by Empty_grRule_807.
- Enzyme_GPR_1597_complex → H+ [nucleus] + ADP [nucleus] + Pail345p hs c [nucleus] + Enzyme_GPR_1597. Phosphatidylinositol 3,4-bisphosphate 5-kinase, nuclear, encoded by Empty_grRule_807.
- Enzyme_GPR_1596_complex → Phosphate [nucleus] + Pail3p hs c [nucleus] + Enzyme_GPR_1596. Phosphatidylinositol-3,4-bisphosphate 4-phosphatase, nuclear, encoded by Empty_grRule_806.
- H2O [nucleus] + Pail3p hs c [nucleus] + Enzyme_GPR_1598 → Enzyme_GPR_1598_complex. Phosphatidylinositol-3-phosphate 3-phosphatase, nuclear, encoded by Empty_grRule_808.
- Enzyme_GPR_1598_complex → H2O [nucleus] + Pail3p hs c [nucleus] + Enzyme_GPR_1598. PI3P3Pn_k1, encoded by Empty_grRule_808.
- ATP [nucleus] + Pail3p hs c [nucleus] + Enzyme_GPR_1599 → Enzyme_GPR_1599_complex. Phosphatidylinositol 3-phosphate 4-kinase, nuclear, encoded by Empty_grRule_809.
- Enzyme_GPR_1599_complex → ATP [nucleus] + Pail3p hs c [nucleus] + Enzyme_GPR_1599. PI3P4Kn_k1, encoded by Empty_grRule_809.
- Enzyme_GPR_1599_complex → H+ [nucleus] + ADP [nucleus] + Pail34p hs c [nucleus] + Enzyme_GPR_1599. Phosphatidylinositol 3-phosphate 4-kinase, nuclear, encoded by Empty_grRule_809.
- Enzyme_GPR_1598_complex → Pail hs c [nucleus] + Phosphate [nucleus] + Enzyme_GPR_1598. Phosphatidylinositol-3-phosphate 3-phosphatase, nuclear, encoded by Empty_grRule_808.
- ATP [nucleus] + Pail hs c [nucleus] + Enzyme_GPR_1609 → Enzyme_GPR_1609_complex. Phosphatidylinositol 3-kinase, nuclear, encoded by Empty_grRule_818.
- Enzyme_GPR_1609_complex → ATP [nucleus] + Pail hs c [nucleus] + Enzyme_GPR_1609. PIK3n_k1, encoded by Empty_grRule_818.
- ATP [nucleus] + Pail hs c [nucleus] + Enzyme_GPR_1610 → Enzyme_GPR_1610_complex. Phosphatidylinositol 4-kinase, nuclear, encoded by Empty_grRule_819.
- Enzyme_GPR_1610_complex → ATP [nucleus] + Pail hs c [nucleus] + Enzyme_GPR_1610. PIK4n_k1, encoded by Empty_grRule_819.
- ATP [nucleus] + Pail hs c [nucleus] + Enzyme_GPR_1612 → Enzyme_GPR_1612_complex. Phosphatidylinositol 5-kinase, nuclear, encoded by Empty_grRule_820.
- Enzyme_GPR_1612_complex → ATP [nucleus] + Pail hs c [nucleus] + Enzyme_GPR_1612. PIK5n_k1, encoded by Empty_grRule_820.
- H2O [nucleus] + Pail hs c [nucleus] + Enzyme_GPR_250 → Enzyme_GPR_250_complex. Phosphatidylinositol phospholipase C, nucleus, encoded by 23236_AT2 or 23236_AT1.
- Enzyme_GPR_250_complex → H2O [nucleus] + Pail4p hs c [nucleus] + Enzyme_GPR_250. PI4PLCn_k1, encoded by 23236_AT2 or 23236_AT1.
- H2O [nucleus] + Pail4p hs c [nucleus] + Enzyme_GPR_250 → Enzyme_GPR_250_complex. Phosphatidylinositol 4-phosphate phospholipase C, nucleus, encoded by 23236_AT2 or 23236_AT1.
- Enzyme_GPR_250_complex → H+ [nucleus] + Dag hs c [nucleus] + Mi14p c [nucleus] + Enzyme_GPR_250. Phosphatidylinositol 4-phosphate phospholipase C, nucleus, encoded by 23236_AT2 or 23236_AT1.
- Enzyme_GPR_250_complex → H2O [nucleus] + Pail hs c [nucleus] + Enzyme_GPR_250. PIPLCn_k1, encoded by 23236_AT2 or 23236_AT1.
- Enzyme_GPR_250_complex → H+ [nucleus] + Dag hs c [nucleus] + 1D-myo-Inositol 1-phosphate [nucleus] + Enzyme_GPR_250. Phosphatidylinositol phospholipase C, nucleus, encoded by 23236_AT2 or 23236_AT1.
- ATP [nucleus] + Pail4p hs c [nucleus] + Enzyme_GPR_1604 → Enzyme_GPR_1604_complex. Phosphatidylinositol 4-phosphate 3-kinase, nuclear, encoded by Empty_grRule_813.
- Enzyme_GPR_1604_complex → ATP [nucleus] + Pail4p hs c [nucleus] + Enzyme_GPR_1604. PI4P3Kn_k1, encoded by Empty_grRule_813.
- H2O [nucleus] + Pail4p hs c [nucleus] + Enzyme_GPR_1605 → Enzyme_GPR_1605_complex. Phosphatidylinositol-4-phosphate 4-phosphatase, nuclear, encoded by Empty_grRule_814.
- Enzyme_GPR_1605_complex → H2O [nucleus] + Pail4p hs c [nucleus] + Enzyme_GPR_1605. PI4P4Pn_k1, encoded by Empty_grRule_814.
- ATP [nucleus] + Pail4p hs c [nucleus] + Enzyme_GPR_1606 → Enzyme_GPR_1606_complex. Phosphatidylinositol 4-phosphate 5-kinase, nuclear, encoded by Empty_grRule_815.
- Enzyme_GPR_1606_complex → ATP [nucleus] + Pail4p hs c [nucleus] + Enzyme_GPR_1606. PI4P5Kn_k1, encoded by Empty_grRule_815.
- Enzyme_GPR_1606_complex → H+ [nucleus] + ADP [nucleus] + Pail45p hs c [nucleus] + Enzyme_GPR_1606. Phosphatidylinositol 4-phosphate 5-kinase, nuclear, encoded by Empty_grRule_815.
- ATP [nucleus] + Pail45p hs c [nucleus] + Enzyme_GPR_1601 → Enzyme_GPR_1601_complex. Phosphatidylinositol 4,5-bisphosphate 3-kinase, nuclear, encoded by Empty_grRule_810.
- Enzyme_GPR_1601_complex → ATP [nucleus] + Pail45p hs c [nucleus] + Enzyme_GPR_1601. PI45P3Kn_k1, encoded by Empty_grRule_810.
- H2O [nucleus] + Pail45p hs c [nucleus] + Enzyme_GPR_1603 → Enzyme_GPR_1603_complex. Phosphatidylinositol-4,5-bisphosphate 5-phosphatase, nuclear, encoded by Empty_grRule_812.
- Enzyme_GPR_1603_complex → H2O [nucleus] + Pail45p hs c [nucleus] + Enzyme_GPR_1603. PI45P5Pn_k1, encoded by Empty_grRule_812.
- Enzyme_GPR_1603_complex → Pail4p hs c [nucleus] + Phosphate [nucleus] + Enzyme_GPR_1603. Phosphatidylinositol-4,5-bisphosphate 5-phosphatase, nuclear, encoded by Empty_grRule_812.
- Enzyme_GPR_1601_complex → H+ [nucleus] + ADP [nucleus] + Pail345p hs c [nucleus] + Enzyme_GPR_1601. Phosphatidylinositol 4,5-bisphosphate 3-kinase, nuclear, encoded by Empty_grRule_810.
- Enzyme_GPR_1605_complex → Pail hs c [nucleus] + Phosphate [nucleus] + Enzyme_GPR_1605. Phosphatidylinositol-4-phosphate 4-phosphatase, nuclear, encoded by Empty_grRule_814.
- Enzyme_GPR_1604_complex → H+ [nucleus] + ADP [nucleus] + Pail34p hs c [nucleus] + Enzyme_GPR_1604. Phosphatidylinositol 4-phosphate 3-kinase, nuclear, encoded by Empty_grRule_813.
- Enzyme_GPR_1612_complex → H+ [nucleus] + ADP [nucleus] + Pail5p hs c [nucleus] + Enzyme_GPR_1612. Phosphatidylinositol 5-kinase, nuclear, encoded by Empty_grRule_820.
- ATP [nucleus] + Pail5p hs c [nucleus] + Enzyme_GPR_1608 → Enzyme_GPR_1608_complex. Phosphatidylinositol-5-phosphate 4-kinase, nuclear, encoded by Empty_grRule_817.
- Enzyme_GPR_1608_complex → ATP [nucleus] + Pail5p hs c [nucleus] + Enzyme_GPR_1608. PI5P4Kn_k1, encoded by Empty_grRule_817.
- Enzyme_GPR_1608_complex → H+ [nucleus] + ADP [nucleus] + Pail45p hs c [nucleus] + Enzyme_GPR_1608. Phosphatidylinositol-5-phosphate 4-kinase, nuclear, encoded by Empty_grRule_817.
- Enzyme_GPR_1610_complex → H+ [nucleus] + ADP [nucleus] + Pail4p hs c [nucleus] + Enzyme_GPR_1610. Phosphatidylinositol 4-kinase, nuclear, encoded by Empty_grRule_819.
- Enzyme_GPR_1609_complex → H+ [nucleus] + ADP [nucleus] + Pail3p hs c [nucleus] + Enzyme_GPR_1609. Phosphatidylinositol 3-kinase, nuclear, encoded by Empty_grRule_818.
- Enzyme_GPR_1595_complex → Pail4p hs c [nucleus] + Phosphate [nucleus] + Enzyme_GPR_1595. Phosphatidylinositol-3,4-bisphosphate 3-phosphatase, nuclear, encoded by Empty_grRule_805.
- Enzyme_GPR_558_complex → Pail45p hs c [nucleus] + Phosphate [nucleus] + Enzyme_GPR_558. Phosphatidylinositol-3,4,5-trisphosphate 3-phosphatase, nuclear, encoded by 5728_AT1.